One subsystem of Clostridium ljungdahlii DSM 13528_GCF_000143685.1.seed (wupeng1998/PEAR), a genome-scale metabolic model of Clostridium ljungdahlii DSM 13528: 6 reactions and 10 genes.
The model file names no subsystems; reactions are grouped by the subsystem or pathway that their identifiers have in BiGG, VMH, KEGG or MetaCyc, so a group may be only a fragment of its pathway.

1. (R)-Lactate:NAD+ oxidoreductase, EC 1.1.1.28
   NAD + D-Lactate ⇌ NADH + Pyruvate + H+  (cytosol)
   Genes: WP_013239849.1

2. ATP:pyruvate,water phosphotransferase, EC 2.7.9.2
   H2O + ATP + Pyruvate → Phosphate + AMP + Phosphoenolpyruvate + 3 H+  (cytosol)
   Genes: WP_013238099.1 or WP_013240458.1

3. ATP:pyruvate,phosphate phosphotransferase, EC 2.7.9.1
   ATP + Phosphate + Pyruvate → PPi + AMP + Phosphoenolpyruvate + 2 H+  (cytosol)
   Genes: WP_013237479.1

4. (S)-malate:NAD+ oxidoreductase (decarboxylating), EC 1.1.1.38, 1.1.1.39
   NAD + L-Malate → NADH + CO2 + Pyruvate  (cytosol)
   Genes: WP_013239184.1 or WP_041705163.1

5. (S)-Malate:NADP+ oxidoreductase(oxaloacetate-decarboxylating), EC 1.1.1.40
   NADP + L-Malate → NADPH + CO2 + Pyruvate  (cytosol)
   Genes: WP_013240449.1 or WP_013237098.1

6. Acetyl-CoA:formate C-acetyltransferase, EC 2.3.1.54
   Acetyl-CoA + Formate → CoA + Pyruvate  (cytosol)
   Genes: WP_013237848.1 or WP_013239246.1

Subsystem: Pyruvate metabolism